AGORA2 Escherichia coli KTE171: Xenobiotics metabolism
Organism: Escherichia coli KTE171
36 reactions and 41 genes.

- 2-Aryl-2-methylmalonate + H+ <-> 2-Arylpropionate + CO2 in the cytosol. 2-Aryl-2-methylmalonate carboxy-lyase, encoded by WP_001283490.1 or A31Q_RS07685.
- Aldophosphamide + H+ + NADH <-> Alcophosphamide + NAD+ in the cytosol. alcophosphamide:NAD+ oxidoreductase, encoded by WP_000741518.1 or A31Q_RS18410 or WP_001575402.1 or A31Q_RS01915 or WP_001058802.1 or A31Q_RS13930 or A31Q_RS24400 or A31Q_RS12350 or A31Q_RS20665.
- H2O + NAD+ + o-Formylbenzoic acid <-> 2 H+ + NADH + Phthalate in the cytosol. 2-carboxybenzaldehyde dehydrogenase, encoded by WP_000799956.1 or A31Q_RS02705.
- Cyclohexylamine + H2O + O2 -> Cyclohexanone + Hydrogen peroxide + Ammonium in the cytosol. Cyclohexylamine:oxygen oxidoreductase (deaminating), encoded by WP_001094491.1 or A31Q_RS06720.
- (1-Hydroxycyclohexan-1-yl)acetyl-CoA <-> Acetyl-CoA + Cyclohexanone + H+ in the cytosol. (1-Hydroxycyclohexan-1-yl)acetyl-CoA cyclohexanone-lyase, encoded by A31Q_RS18285 or WP_001013499.1.
- cis-3-Chloro-2-propene-1-ol + NAD+ <-> cis-3-Chloroallyl aldehyde + H+ + NADH in the cytosol. cis-3-Chloro-2-propene-1-ol:NAD+ oxidoreductase, encoded by A31Q_RS01915 or A31Q_RS13930 or WP_001058802.1 or WP_000741518.1 or A31Q_RS18410 or WP_001575402.1 or A31Q_RS20665 or A31Q_RS12350 or A31Q_RS24400.
- Cephalosporin C + H2O <-> Acetate + Deacetylcephalosporin C + H+ in the cytosol. Cephalosporin-C acetylhdrolase, encoded by WP_001336442.1.
- 3,4-Dichloroaniline + Malonyl-CoA <-> N-(3,4-Dichlorophenyl)-malonamate + CoA in the cytosol. Malonyl-CoA:3,4-dichloroaniline N-malonyltransferase, encoded by WP_000187925.1 or A31Q_RS12425.
- Dichloromethane + H2O <-> 2 Hydrochloric Acid + formaldehyde in the cytosol. Dichloromethane chloride-lyase (chloride-hydrolysing), encoded by WP_000281668.1 or A31Q_RS04530 or A31Q_RS00865.
- formaldehyde + Mycothiol + NAD+ <-> H+ + NADH + S-Formylmycothiol in the cytosol. formaldehyde:NAD+ oxidoreductase (mycothiol-formylating), encoded by A31Q_RS02705 or WP_000799956.1.
- 5,6-Dihydro-5-fluorouracil + H2O <-> alpha-Fluoro-beta-ureidopropionic acid + H+ in the cytosol. 5,6-dihydro-5-fluorouracil amidohydrolase, encoded by A31Q_RS21195.
- 5-Deoxy-5-fluorocytidine + H2O + H+ <-> 5-Deoxy-5-fluorouridine + Ammonium in the cytosol. 5-deoxy-5-fluorocytidine aminohydrolase, encoded by A31Q_RS17455.
- H2O + N-Formimino-L-aspartate <-> N-Formyl-L-aspartate + Ammonium in the cytosol. N-Formimino-L-aspartate iminohydrolase, encoded by A31Q_RS17520.
- 5-Fluorodeoxyuridine + ATP <-> 5-Fluorodeoxyuridine monophosphate + ADP in the cytosol. ATP:5-fluorodeoxyuridine 5-phosphotransferase, encoded by WP_001173676.1.
- 5-Fluorouridine + ATP <-> 5-Fluorouridine monophosphate + ADP in the cytosol. ATP:5-fluorouridine 5-phosphotransferase, encoded by A31Q_RS05730 or WP_001576062.1.
- 5-Fluorouracil + H+ + 5-Phospho-alpha-D-ribose 1-diphosphate <-> 5-Fluorouridine monophosphate + Diphosphate in the cytosol. 5-fluorouridine monophosphate:diphosphate phospho-alpha-D-ribosyl-transferase, encoded by WP_000334220.1 or A31Q_RS07905.
- ATP + Guanidinoethyl methyl phosphate <-> ADP + H+ + N-Phosphoguanidinoethyl methyl phosphate in the cytosol. ATP:guanidinoethyyl-methyl-phosphate phosphotransferase, encoded by WP_000529576.1 or A31Q_RS07105.
- 4-Hydroxybenzoylformate + H+ <-> 4-Hydroxybenzaldehyde (iJN746) + CO2 in the cytosol. 4-Hydroxybenzoylformate carboxy-lyase, encoded by A31Q_RS10595.
- Chloral Hydrate + H+ + NADH -> Trichloroethanol + H2O + NAD+ in the cytosol. Trichloroethanol:NAD+ Oxidoreductase (EC 1.1.1.1), encoded by A31Q_RS24400 or A31Q_RS12350 or A31Q_RS20665 or WP_001575402.1 or WP_000741518.1 or A31Q_RS18410 or WP_001058802.1 or A31Q_RS13930 or A31Q_RS01915.
- 2-Hydroxy-4-hydroxymethyl-benzaldehyde + H2O + NAD+ <-> 4-Hydroxymethylsalicylate + 2 H+ + NADH in the cytosol. 4-Hydroxymethylsalicylaldehyde: NAD+ Oxidoreductase, encoded by WP_000799956.1 or A31Q_RS02705.
- 1-Hydroxy-2-naphthaldehyde + H2O + NAD+ <-> 1-Hydroxy-2-naphthoate + 2 H+ + NADH in the cytosol. 1-Hydroxy-2-naphthaldehyde: NAD+ Oxidoreductase, encoded by A31Q_RS02705 or WP_000799956.1.
- 6-Oxo-2-hydroxycyclohexane-1-carboxyl-CoA + H2O <-> 3-Hydroxypimelyl-CoA + H+ in the cytosol. 2-hydroxy-6-oxocyclohexane-1-carbonyl-CoA hydrolase (decyclizing), encoded by A31Q_RS18270 or A31Q_RS08730.
- 4-Hydroxy-5-phenyltetrahydro-1,3-oxazin-2-one + NAD+ <-> 5-Phenyl-1,3-oxazinane-2,4-dione + H+ + NADH in the cytosol. 4-hydroxy-5-phenyltetrahydro-1,3-oxazin-2-one:NAD+ oxidoreductase, encoded by A31Q_RS24400 or A31Q_RS20665 or A31Q_RS12350 or A31Q_RS18410 or WP_000741518.1 or WP_001575402.1 or A31Q_RS01915 or WP_001058802.1 or A31Q_RS13930.
- 3-Isopropylbut-3-enoyl-CoA + H2O <-> 3-Isopropylbut-3-enoic acid + CoA + 2 H+ in the cytosol. 3-Isopropylbut-3-enoyl-CoA thioesterase, encoded by A31Q_RS08730 or A31Q_RS18270.
- 2-Oxocyclohexane-1-carbonyl-CoA + H2O <-> 2 H+ + Pimeloyl-CoA in the cytosol. 2-Ketocyclohexane-1-carboxyl-CoA Hydrolase, encoded by A31Q_RS18270 or A31Q_RS08730.
- ATP + Deoxy-5-methylcytidylate <-> 5-Methyldeoxycytidine diphosphate + ADP in the cytosol. ATP:5-methyldeoxycytidine-5-phosphate phosphotransferase, encoded by WP_000224573.1.
- H2O + 2-Hydroxy-3-methylbenzaldehyde + NAD+ <-> 3-Methylsalicylate + 2 H+ + NADH in the cytosol. 3-Methylsalicylaldehyde: NAD+ Oxidoreductase, encoded by WP_000799956.1 or A31Q_RS02705.
- 1-Naphthaldehyde + H2O + NAD+ <-> alpha-Naphthoic acid + 2 H+ + NADH in the cytosol. 1-Naphthaldehyde: NAD+ Oxidoreductase, encoded by WP_000799956.1 or A31Q_RS02705.
- 2-Naphthaldehyde + H2O + NAD+ <-> beta-Naphthoic acid + 2 H+ + NADH in the cytosol. 2-Naphthaldehyde: NAD+ Oxidoreductase, encoded by A31Q_RS02705 or WP_000799956.1.
- H2O + Penicillin <-> H+ + Penicilloic acid in the cytosol. Penicillin hydrolase, encoded by A31Q_RS21195.
- H2O + Pentanamide <-> Valeric Acid + Ammonium in the cytosol. Pentanamide amidohydrolase, encoded by WP_000912724.1.
- H2O + Penicillin G -> Benzylpenicilloic acid + H+ in the cytosol. Penicillin G Hydrolase, encoded by A31Q_RS21195.
- 2-Phenyl-1,3-propanediol monocarbamate + NAD+ <-> 3-Carbamoyl-2-phenylpropionaldehyde + H+ + NADH in the cytosol. 2-phenyl-1,3-propanediol monocarbamate:NAD+ oxidoreductase, encoded by WP_000741518.1 or A31Q_RS18410 or WP_001575402.1 or A31Q_RS01915 or A31Q_RS13930 or WP_001058802.1 or A31Q_RS24400 or A31Q_RS12350 or A31Q_RS20665.
- NAD+ + trans-3-Chloro-2-propene-1-ol <-> H+ + NADH + trans-3-Chloroallyl aldehyde in the cytosol. trans-3-Chloro-2-propene-1-ol:NAD+ oxidoreductase, encoded by A31Q_RS01915 or A31Q_RS13930 or WP_001058802.1 or A31Q_RS18410 or WP_000741518.1 or WP_001575402.1 or A31Q_RS20665 or A31Q_RS12350 or A31Q_RS24400.
- 6-Thioinosine 5-monophosphate + H2O + NAD+ <-> 6-Thioxanthine 5-monophosphate + H+ + NADH in the cytosol. 6-thioinosine 5-monophosphate:NAD+ oxidoreductase, encoded by WP_001299507.1.
- ATP + Viomycin <-> ADP + H+ + O-Phosphoviomycin in the cytosol. ATP:viomycin O-phosphotransferase, encoded by A31Q_RS21725 or WP_000002907.1.